One subsystem of 726.440 (emmamglass/PATHGENN), a genome-scale metabolic model of Haemophilus haemolyticus: 7 reactions and 1 gene.
The model file names no subsystems; reactions are grouped by the subsystem or pathway that their identifiers have in BiGG, VMH, KEGG or MetaCyc, so a group may be only a fragment of its pathway.
Gene identifiers with a prefix, such as dex:HWD60_13890, appear to be sequence matches in KEGG and can belong to other species.

1. Enoyl-Coa Hydratase (C8:0), EC 4.2.1.17, 4.2.1.74
   (S)-Hydroxyoctanoyl-CoA <-> (2E)-Octenoyl-CoA + H2O  (cytosol)
   Genes: dex:HWD60_13890

2. Enoyl-Coa Hydratase (C6:0), EC 4.2.1.-, 4.2.1.17, 4.2.1.74
   (S)-Hydroxyhexanoyl-CoA <-> (2E)-Hexenoyl-CoA + H2O  (cytosol)
   Genes: dex:HWD60_13890

3. Enoyl-Coa Hydratase (C14:0), EC 4.2.1.17, 4.2.1.74
   (S)-3-Hydroxytetradecanoyl-CoA <-> (2E)-Tetradecenoyl-CoA + H2O  (cytosol)
   Genes: dex:HWD60_13890

4. Enoyl-Coa Hydratase (C12:0), EC 4.2.1.17, 4.2.1.74
   (S)-3-Hydroxydodecanoyl-CoA <-> (2E)-Dodecenoyl-CoA + H2O  (cytosol)
   Genes: dex:HWD60_13890

5. Enoyl-Coa Hydratase (C10:0), EC 4.2.1.17, 4.2.1.74
   (S)-Hydroxydecanoyl-CoA <-> (2E)-Decenoyl-CoA + H2O  (cytosol)
   Genes: dex:HWD60_13890

6. (3S)-3-Hydroxyacyl-CoA hydro-lyase, EC 4.2.1.-, 4.2.1.134, 4.2.1.17
   (S)-3-Hydroxyacyl-CoA <-> trans-2-Enoyl-CoA + H2O  (cytosol)
   Genes: dex:HWD60_13890

7. Enoyl-Coa Hydratase (C16:0), EC 4.2.1.17, 4.2.1.74
   (S)-3-Hydroxyhexadecanoyl-CoA <-> (2E)-Hexadecenoyl-CoA + H2O  (cytosol)
   Genes: dex:HWD60_13890

Subsystem: Fatty acid elongation